# Cardiolipin Biosynthesis CL(14:0/16:0/22:6(4Z,7Z,10Z,13Z,16Z,19Z)/20:5(5Z,8Z,11Z,14Z,17Z)) (SMP0199967)

Organism: Homo sapiens
Category: Metabolite Pathway / Metabolic

## Description
Cardiolipin (CL) is an important component of the inner mitochondrial membrane where it constitutes about 20% of the total lipid composition. It is essential for the optimal function of numerous enzymes that are involved in mitochondrial energy metabolism (Wikipedia). Cardiolipin biosynthesis occurs mainly in the mitochondria, but there also exists an alternative synthesis route for CDP-diacylglycerol that takes place in the endoplasmic reticulum. This second route may supplement this pathway. All membrane-localized enzymes are coloured dark green in the image. First, dihydroxyacetone phosphate (or glycerone phosphate) from glycolysis is used by the cytosolic enzyme glycerol-3-phosphate dehydrogenase [NAD(+)] to synthesize sn-glycerol 3-phosphate. Second, the mitochondrial outer membrane enzyme glycerol-3-phosphate acyltransferase esterifies an acyl-group to the sn-1 position of sn-glycerol 3-phosphate to form 1-acyl-sn-glycerol 3-phosphate (lysophosphatidic acid or LPA). Third, the enzyme 1-acyl-sn-glycerol-3-phosphate acyltransferase converts LPA into phosphatidic acid (PA or 1,2-diacyl-sn-glycerol 3-phosphate) by esterifying an acyl-group to the sn-2 position of the glycerol backbone. PA is then transferred to the inner mitochondrial membrane to continue cardiolipin synthesis. Fourth, magnesium-dependent phosphatidate cytidylyltransferase catalyzes the conversion of PA into CDP-diacylglycerol. Fifth, CDP-diacylglycerol--glycerol-3-phosphate 3-phosphatidyltransferase synthesizes phosphatidylglycerophosphate (PGP). Sixth, phosphatidylglycerophosphatase and protein-tyrosine phosphatase dephosphorylates PGP to form phosphatidylglycerol (PG). Last, cardiolipin synthase catalyzes the synthesis of cardiolipin by transferring a phosphatidyl group from a second CDP-diacylglycerol to PG. It requires a divalent metal cation cofactor.

## Reactions among these elements
1. Dihydroxyacetone phosphate + NADH => Glycerol 3-phosphate + NAD; catalysed by Glycerol-3-phosphate dehydrogenase [NAD(+)], cytoplasmic (GPD1)
2. CDP-DG(14:0/16:0) + Glycerol 3-phosphate => PGP(14:0/16:0) + Cytidine monophosphate; catalysed by CDP-diacylglycerol--glycerol-3-phosphate 3-phosphatidyltransferase, mitochondrial
3. Tetradecanoyl-CoA  + Glycerol 3-phosphate => Coenzyme A + LysoPA(14:0/0:0); catalysed by Glycerol-3-phosphate acyltransferase (GPAM), glycerol-3-phosphate acyltransferase

## Proteins
Glycerol-3-phosphate dehydrogenase [NAD(+)], cytoplasmic (GPD1, P21695); 1-Acyl-sn-glycerol-3-phosphate acyltransferase epsilon (AGPAT5, Q9NUQ2); Phosphatidate cytidylyltransferase 2 (CDS2, O95674); CDP-diacylglycerol--glycerol-3-phosphate 3-phosphatidyltransferase, mitochondrial (PGS1, Q32NB8); Phosphatidylglycerophosphatase and protein-tyrosine phosphatase 1 (PTPMT1, Q8WUK0); Cardiolipin synthase (CRLS1, Q9UJA2); Glycerol-3-phosphate acyltransferase

## Genes in the diagram
GPAM

## Metabolites
CDP-DG(14:0/16:0); Coenzyme A; Cytidine monophosphate; Cytidine triphosphate; Dihydroxyacetone phosphate; Glycerol 3-phosphate; Hydrogen Ion; LysoPA(14:0/0:0); NAD; NADH; PA(14:0/16:0); PG(16:0/16:0); PGP(14:0/16:0); Phosphate; Pyrophosphate; Tetradecanoyl-CoA ; Water

## References
PMID 16678169, PMID 21173190, PMID 22409430, PMID 18238778, PMID 16460752, PMID 24549054, PMID 7772607, PMID 14702039, PMID 17974005